A KEGG organism pathway
Organism: Rouxiella badensis subsp. acadiensis (Prokaryotes > Bacteria > Enterobacteria > Rouxiella)
Derived from the reference map by orthology, which does not show that the pathway is active here.

Reaction sequence 1
1. ADP => dADP. dADP + Thioredoxin disulfide + H2O <=> Thioredoxin + ADP (R02017, EC 1.17.4.1). Catalysed by ribonucleoside-diphosphate reductase alpha chain: nrdA (H2866_01425), nrdE (H2866_11985); ribonucleoside-diphosphate reductase beta chain: nrdB (H2866_01430), nrdF (H2866_11980).
2. dADP <=> dATP. ATP + dADP <=> ADP + dATP (R01137, EC 2.7.4.6). Catalysed by nucleoside-diphosphate kinase: ndk (H2866_02730).
3. New starting compound: GDP => dGDP. dGDP + Thioredoxin disulfide + H2O <=> GDP + Thioredoxin (R02019, EC 1.17.4.1). Catalysed by ribonucleoside-diphosphate reductase alpha chain: nrdA, nrdE; ribonucleoside-diphosphate reductase beta chain: nrdB, nrdF.
4. dGDP <=> dGTP. ATP + dGDP <=> ADP + dGTP (R01857, EC 2.7.4.6). Catalysed by nucleoside-diphosphate kinase: ndk.
5. New starting compound: CDP => dCDP. dCDP + Thioredoxin disulfide + H2O <=> Thioredoxin + CDP (R02024, EC 1.17.4.1). Catalysed by ribonucleoside-diphosphate reductase alpha chain: nrdA, nrdE; ribonucleoside-diphosphate reductase beta chain: nrdB, nrdF.
6. dCDP <=> dCTP. ATP + dCDP <=> ADP + dCTP (R02326, EC 2.7.4.6). Catalysed by nucleoside-diphosphate kinase: ndk.
7. New starting compound: UDP <=> dUDP. dUDP + Thioredoxin disulfide + H2O <=> Thioredoxin + UDP (R02018, EC 1.17.4.1). Catalysed by ribonucleoside-diphosphate reductase alpha chain: nrdA, nrdE; ribonucleoside-diphosphate reductase beta chain: nrdB, nrdF.
8. dUDP <=> dUTP. ATP + dUDP <=> ADP + dUTP (R02331, EC 2.7.4.6). Catalysed by nucleoside-diphosphate kinase: ndk.

Reaction sequence 2
1. UDP <=> dUDP. Reaction R02018 (nrdA, nrdE, nrdB, nrdF), as in step 7 of reaction sequence 1.
2. dUDP <=> dUTP. Reaction R02331 (ndk), as in step 8 of reaction sequence 1.
3. dUTP => dUMP. dUTP + H2O <=> dUMP + Diphosphate (R02100, EC 3.6.1.23). Catalysed by dUTP diphosphatase: dut (H2866_08425).
4. dUMP => dTMP. dUMP + 5,10-Methylenetetrahydrofolate <=> Dihydrofolate + dTMP (R02101, EC 2.1.1.45). Catalysed by thymidylate synthase: thyA (H2866_04070).
5. dTMP => dTDP. ATP + dTMP <=> ADP + dTDP (R02094, EC 2.7.4.9). Catalysed by dTMP kinase: H2866_15310.
6. dTDP <=> dTTP. ATP + dTDP <=> ADP + dTTP (R02093, EC 2.7.4.6). Catalysed by nucleoside-diphosphate kinase: ndk.

Reaction sequence 3
1. IMP => Xanthosine 5'-phosphate. IMP + NAD+ + H2O <=> Xanthosine 5'-phosphate + NADH + H+ (R01130, EC 1.1.1.205). Catalysed by IMP dehydrogenase: guaB (H2866_02660).
2. Xanthosine 5'-phosphate => GMP. ATP + Xanthosine 5'-phosphate + Ammonia <=> AMP + Diphosphate + GMP (R01230, EC 6.3.5.2). Catalysed by GMP synthase (glutamine-hydrolysing): guaA (H2866_02655), H2866_05595. Alternatively: ATP + Xanthosine 5'-phosphate + L-Glutamine + H2O <=> AMP + Diphosphate + GMP + L-Glutamate (R01231, EC 6.3.5.2). Catalysed by GMP synthase (glutamine-hydrolysing): guaA, H2866_05595.
3. GMP <=> GDP. ATP + GMP <=> ADP + GDP (R00332, EC 2.7.4.8). Catalysed by guanylate kinase: gmk (H2866_08375).
4. GDP <=> GTP. ATP + GDP <=> ADP + GTP (R00330, EC 2.7.4.6). Catalysed by nucleoside-diphosphate kinase: ndk.

Reaction sequence 4
1. UMP <=> UDP. ATP + UMP <=> ADP + UDP (R00158, EC 2.7.4.22). Catalysed by uridylate kinase: pyrH (H2866_03890).
2. UDP <=> UTP. ATP + UDP <=> ADP + UTP (R00156, EC 2.7.4.6). Catalysed by nucleoside-diphosphate kinase: ndk.
3. UTP => CTP. ATP + UTP + Ammonia <=> ADP + Orthophosphate + CTP (R00571, EC 6.3.4.2). Catalysed by CTP synthase: H2866_03260, pyrG (H2866_11570), H2866_22280. Alternatively: ATP + UTP + L-Glutamine + H2O <=> ADP + Orthophosphate + CTP + L-Glutamate (R00573, EC 6.3.4.2). Catalysed by CTP synthase: H2866_03260, pyrG, H2866_22280.
4. CTP <=> CDP. ATP + CDP <=> ADP + CTP (R00570, EC 2.7.4.6). Catalysed by nucleoside-diphosphate kinase: ndk.

Reaction sequence 5 (genes listed for only part of it)
1. AMP => IMP. Reaction R00181. No gene is listed for this step.
2. IMP => Inosine. IMP + H2O <=> Inosine + Orthophosphate (R01126, EC 3.1.3.5, 3.1.3.-). Catalysed by 5'-nucleotidase: H2866_13355; 5'/3'-nucleotidase: surE (H2866_11665); GMP/IMP 5'-nucleotidase: yrfG (H2866_06855).
3. From the substrate of step 1: AMP => Adenosine. AMP + H2O <=> Adenosine + Orthophosphate (R00183, EC 3.1.3.5). Catalysed by 5'-nucleotidase: H2866_13355; 5'/3'-nucleotidase: surE.
4. Adenosine => Inosine. Adenosine + H2O <=> Inosine + Ammonia (R01560, EC 3.5.4.4). Catalysed by adenosine deaminase: add (H2866_19680); purine-nucleoside/S-methyl-5'-thioadenosine phosphorylase / adenosine deaminase: pgeF (H2866_11835).
5. Inosine <=> Hypoxanthine. Inosine + Orthophosphate <=> Hypoxanthine + alpha-D-Ribose 1-phosphate (R01863, EC 2.4.2.1). Catalysed by purine-nucleoside phosphorylase: deoD (H2866_10740); purine-nucleoside/S-methyl-5'-thioadenosine phosphorylase / adenosine deaminase: pgeF; purine/pyrimidine-nucleoside phosphorylase: ppnP (H2866_12385).
6. Hypoxanthine => Xanthine. Hypoxanthine + NAD+ + H2O <=> Xanthine + NADH + H+ (R01768, EC 1.17.1.4). Catalysed by xanthine dehydrogenase small subunit: xdhA (H2866_19540); xanthine dehydrogenase large subunit: xdhB (H2866_19535).
7. Xanthine => Urate. Xanthine + NAD+ + H2O <=> Urate + NADH + H+ (R02103, EC 1.17.1.4). Catalysed by xanthine dehydrogenase small subunit: xdhA; xanthine dehydrogenase large subunit: xdhB.

Reaction sequence 6
1. IMP => N6-(1,2-Dicarboxyethyl)-AMP. GTP + IMP + L-Aspartate <=> GDP + Orthophosphate + N6-(1,2-Dicarboxyethyl)-AMP (R01135, EC 6.3.4.4). Catalysed by adenylosuccinate synthase: H2866_06050, H2866_21870.
2. N6-(1,2-Dicarboxyethyl)-AMP => AMP. N6-(1,2-Dicarboxyethyl)-AMP <=> Fumarate + AMP (R01083, EC 4.3.2.2). Catalysed by adenylosuccinate lyase: purB (H2866_15420).
3. AMP <=> ADP. ATP + AMP <=> 2 ADP (R00127, EC 2.7.4.3). Catalysed by adenylate kinase: adk (H2866_12885).
4. ADP <=> ATP. ATP + NDP <=> ADP + Nucleoside triphosphate (R00331, EC 2.7.4.6). Catalysed by nucleoside-diphosphate kinase: ndk.

Reaction sequence 7
1. GMP => Guanosine. GMP + H2O <=> Guanosine + Orthophosphate (R01227, EC 3.1.3.5, 3.1.3.-). Catalysed by 5'-nucleotidase: H2866_13355; 5'/3'-nucleotidase: surE; GMP/IMP 5'-nucleotidase: yrfG.
2. Guanosine <=> Guanine. Guanosine + Orthophosphate <=> Guanine + alpha-D-Ribose 1-phosphate (R02147, EC 2.4.2.1). Catalysed by purine-nucleoside phosphorylase: deoD; purine-nucleoside/S-methyl-5'-thioadenosine phosphorylase / adenosine deaminase: pgeF; purine/pyrimidine-nucleoside phosphorylase: ppnP.
3. Guanine => Xanthine. Guanine + H2O <=> Xanthine + Ammonia (R01676, EC 3.5.4.3). Catalysed by guanine deaminase: guaD (H2866_19550).
4. Xanthine => Urate. Reaction R02103 (xdhA, xdhB), as in step 7 of reaction sequence 5.

Further reactions
* AMP => Adenine. AMP + H2O <=> Adenine + D-Ribose 5-phosphate (R00182, EC 3.2.2.4). Catalysed by AMP nucleosidase: H2866_19015; pyrimidine/purine-5'-nucleotide nucleosidase: H2866_03955.
* Adenine <=> AMP. AMP + Diphosphate <=> Adenine + 5-Phospho-alpha-D-ribose 1-diphosphate (R00190, EC 2.4.2.7). Catalysed by adenine phosphoribosyltransferase: apt (H2866_12835).
* Adenine => Hypoxanthine. Adenine + H2O <=> Hypoxanthine + Ammonia (R01244, EC 3.5.4.2). Catalysed by adenine deaminase: H2866_12755.
* Hypoxanthine => IMP. IMP + Diphosphate <=> Hypoxanthine + 5-Phospho-alpha-D-ribose 1-diphosphate (R01132, EC 2.4.2.8). Catalysed by hypoxanthine phosphoribosyltransferase: hpt (H2866_11335).
* GMP => IMP. IMP + Ammonia + NADP+ <=> GMP + NADPH + H+ (R01134, EC 1.7.1.7). Catalysed by GMP reductase: H2866_11230.
* dGTP => Deoxyguanosine. dGTP + H2O <=> Deoxyguanosine + Triphosphate (R01856, EC 3.1.5.1). Catalysed by dGTPase: dgt (H2866_11495).
* dGMP => Deoxyguanosine. dGMP + H2O <=> Deoxyguanosine + Orthophosphate (R01968, EC 3.1.3.5, 3.1.3.89). Catalysed by 5'-nucleotidase: H2866_13355; 5'/3'-nucleotidase: surE; 5'-deoxynucleotidase: yfbR (H2866_01535).
* Deoxyguanosine <=> Guanine. Deoxyguanosine + Orthophosphate <=> Guanine + 2-Deoxy-D-ribose 1-phosphate (R01969, EC 2.4.2.1). Catalysed by purine-nucleoside phosphorylase: deoD.
* Guanine => GMP. GMP + Diphosphate <=> Guanine + 5-Phospho-alpha-D-ribose 1-diphosphate (R01229, EC 2.4.2.22, 2.4.2.8). Catalysed by hypoxanthine phosphoribosyltransferase: hpt; xanthine phosphoribosyltransferase: gpt (H2866_03185).
* dGMP <=> dGDP. ATP + dGMP <=> ADP + dGDP (R02090, EC 2.7.4.8). Catalysed by guanylate kinase: gmk.
* CMP => Cytosine. CMP + H2O <=> Cytosine + D-Ribose 5-phosphate (R00510, EC 3.2.2.10). Catalysed by pyrimidine/purine-5'-nucleotide nucleosidase: H2866_03955.
* Cytosine => Uracil. Cytosine + H2O <=> Uracil + Ammonia (R00974, EC 3.5.4.1). Catalysed by cytosine/creatinine deaminase: H2866_02590, H2866_06765.
* Uracil => UMP. UMP + Diphosphate <=> Uracil + 5-Phospho-alpha-D-ribose 1-diphosphate (R00966, EC 2.4.2.9). Catalysed by uracil phosphoribosyltransferase: upp (H2866_02395).
* UMP => Uridine. UMP + H2O <=> Uridine + Orthophosphate (R00963, EC 3.1.3.5). Catalysed by 5'-nucleotidase: H2866_13355; 5'/3'-nucleotidase: surE.
* Uridine => UMP. ATP + Uridine <=> ADP + UMP (R00964, EC 2.7.1.48). Catalysed by uridine kinase: udk (H2866_20975).
* UMP => Uracil. UMP + H2O <=> Uracil + D-Ribose 5-phosphate (R12955, EC 3.2.2.10). Catalysed by pyrimidine/purine-5'-nucleotide nucleosidase: H2866_03955.
* Uridine => UMP. GTP + Uridine <=> GDP + UMP (R00968, EC 2.7.1.48). Catalysed by uridine kinase: udk.
* Uridine <=> Uracil. Uridine + Orthophosphate <=> Uracil + alpha-D-Ribose 1-phosphate (R01876, EC 2.4.2.2, 2.4.2.3). Catalysed by uridine phosphorylase: udp (H2866_09240); purine/pyrimidine-nucleoside phosphorylase: ppnP.
* CMP => Cytidine. CMP + H2O <=> Cytidine + Orthophosphate (R00511, EC 3.1.3.5). Catalysed by 5'-nucleotidase: H2866_13355; 5'/3'-nucleotidase: surE.
* Cytidine => CMP. ATP + Cytidine <=> ADP + CMP (R00513, EC 2.7.1.48). Catalysed by uridine kinase: udk.
* CMP <=> CDP. ATP + CMP <=> ADP + CDP (R00512, EC 2.7.4.25). Catalysed by CMP/dCMP kinase: cmk (H2866_14575).
* Cytidine => CMP. GTP + Cytidine <=> GDP + CMP (R00517, EC 2.7.1.48). Catalysed by uridine kinase: udk.
* Cytidine => Uridine. Cytidine + H2O <=> Uridine + Ammonia (R01878, EC 3.5.4.5). Catalysed by cytidine deaminase: cdd (H2866_14405).
* Cytidine <=> Cytosine. Cytidine + Orthophosphate <=> Cytosine + alpha-D-Ribose 1-phosphate (R02296, EC 2.4.2.2). Catalysed by purine/pyrimidine-nucleoside phosphorylase: ppnP.
* dCTP => dCMP. dCTP + H2O <=> dCMP + Diphosphate (R01668, EC 3.6.1.65). Catalysed by (d)CTP diphosphatase: H2866_18235.
* dUMP => dUDP. ATP + dUMP <=> ADP + dUDP (R02098, EC 2.7.4.9). Catalysed by dTMP kinase: H2866_15310.
* dUMP => Deoxyuridine. dUMP + H2O <=> Deoxyuridine + Orthophosphate (R02102, EC 3.1.3.5, 3.1.3.89). Catalysed by 5'-nucleotidase: H2866_13355; 5'/3'-nucleotidase: surE; 5'-deoxynucleotidase: yfbR.
* Deoxyuridine => dUMP. ATP + Deoxyuridine <=> ADP + dUMP (R02099, EC 2.7.1.21). Catalysed by thymidine kinase: H2866_16315.
* dCMP => Deoxycytidine. dCMP + H2O <=> Deoxycytidine + Orthophosphate (R01664, EC 3.1.3.5, 3.1.3.89). Catalysed by 5'-nucleotidase: H2866_13355; 5'/3'-nucleotidase: surE; 5'-deoxynucleotidase: yfbR.
* dCMP <=> dCDP. ATP + dCMP <=> ADP + dCDP (R01665, EC 2.7.4.25). Catalysed by CMP/dCMP kinase: cmk.
* Deoxycytidine => Deoxyuridine. Deoxycytidine + H2O <=> Deoxyuridine + Ammonia (R02485, EC 3.5.4.5). Catalysed by cytidine deaminase: cdd.
* dCTP => dUTP. dCTP + H2O <=> dUTP + Ammonia (R02325, EC 3.5.4.13). Catalysed by dCTP deaminase: dcd (H2866_20970).
* dTMP => Thymidine. dTMP + H2O <=> Thymidine + Orthophosphate (R01569, EC 3.1.3.5, 3.1.3.89). Catalysed by 5'-nucleotidase: H2866_13355; 5'/3'-nucleotidase: surE; 5'-deoxynucleotidase: yfbR.
* Thymidine => dTMP. ATP + Thymidine <=> ADP + dTMP (R01567, EC 2.7.1.21). Catalysed by thymidine kinase: H2866_16315.
* dTMP => Thymine. dTMP + H2O <=> Thymine + 2-Deoxy-D-ribose 1-phosphate (R12956, EC 3.2.2.10). Catalysed by pyrimidine/purine-5'-nucleotide nucleosidase: H2866_03955.
* Thymidine <=> Thymine. Thymidine + Orthophosphate <=> Thymine + 2-Deoxy-D-ribose 1-phosphate (R01570, EC 2.4.2.2, 2.4.2.4). Catalysed by thymidine phosphorylase: deoA (H2866_10730); purine/pyrimidine-nucleoside phosphorylase: ppnP.
* dTTP => dTMP. dTTP + H2O <=> dTMP + Diphosphate (R11323, EC 3.6.1.9, 3.6.1.-). Catalysed by nucleoside triphosphate diphosphatase: mazG (H2866_11565); nucleoside triphosphate pyrophosphatase: maf (H2866_10010).
* Inosine <=> IMP. ATP + Inosine <=> ADP + IMP (R01131, EC 2.7.1.73). Catalysed by inosine kinase: H2866_12895.
* Adenosine <=> Adenine. Adenosine + Orthophosphate <=> Adenine + alpha-D-Ribose 1-phosphate (R01561, EC 2.4.2.1). Catalysed by purine-nucleoside phosphorylase: deoD; purine-nucleoside/S-methyl-5'-thioadenosine phosphorylase / adenosine deaminase: pgeF; purine/pyrimidine-nucleoside phosphorylase: ppnP.
* Xanthine => Xanthosine 5'-phosphate. Xanthosine 5'-phosphate + Diphosphate <=> Xanthine + 5-Phospho-alpha-D-ribose 1-diphosphate (R02142, EC 2.4.2.22, 2.4.2.8). Catalysed by hypoxanthine phosphoribosyltransferase: hpt; xanthine phosphoribosyltransferase: gpt.
* Xanthosine 5'-phosphate => Xanthosine. Xanthosine 5'-phosphate + H2O <=> Xanthosine + Orthophosphate (R02719, EC 3.1.3.5). Catalysed by 5'-nucleotidase: H2866_13355; 5'/3'-nucleotidase: surE.
* Xanthosine <=> Xanthine. Xanthosine + Orthophosphate <=> Xanthine + alpha-D-Ribose 1-phosphate (R02297, EC 2.4.2.1). Catalysed by purine-nucleoside phosphorylase: deoD; purine/pyrimidine-nucleoside phosphorylase: ppnP.
* ATP => AMP. ATP + H2O <=> AMP + Diphosphate (R00087, EC 3.6.1.9). Catalysed by nucleoside triphosphate diphosphatase: mazG.
* ATP => dATP. ATP + Formate <=> dATP + CO2 + H2O (R11634, EC 1.1.98.6). Catalysed by ribonucleoside-triphosphate reductase (formate): nrdD (H2866_05635).
* GTP => GMP. GTP + H2O <=> GMP + Diphosphate (R00426, EC 3.6.1.9). Catalysed by nucleoside triphosphate diphosphatase: mazG.
* GTP => dGTP. GTP + Formate <=> dGTP + CO2 + H2O (R11633, EC 1.1.98.6). Catalysed by ribonucleoside-triphosphate reductase (formate): nrdD.
* UTP => UMP. UTP + H2O <=> UMP + Diphosphate (R00662, EC 3.6.1.9, 3.6.1.-). Catalysed by nucleoside triphosphate diphosphatase: mazG; nucleoside triphosphate pyrophosphatase: maf; UTP pyrophosphatase: H2866_05585.
* UTP => dUTP. UTP + Formate <=> dUTP + CO2 + H2O (R11635, EC 1.1.98.6). Catalysed by ribonucleoside-triphosphate reductase (formate): nrdD.
* CTP => CMP. CTP + H2O <=> CMP + Diphosphate (R00515, EC 3.6.1.65, 3.6.1.9, 3.6.1.-). Catalysed by nucleoside triphosphate diphosphatase: mazG; nucleoside triphosphate pyrophosphatase: maf; (d)CTP diphosphatase: H2866_18235.
* CTP => dCTP. CTP + Formate <=> dCTP + CO2 + H2O (R11636, EC 1.1.98.6). Catalysed by ribonucleoside-triphosphate reductase (formate): nrdD.
* Guanosine <=> GMP. ATP + Guanosine <=> ADP + GMP (R01228, EC 2.7.1.73). Catalysed by inosine kinase: H2866_12895.
* XTP => Xanthosine 5'-phosphate. XTP + H2O <=> Xanthosine 5'-phosphate + Diphosphate (R02720, EC 3.6.1.66). Catalysed by XTP/dITP diphosphohydrolase: H2866_04810.
* dIDP <=> dITP. ATP + dIDP <=> ADP + dITP (R03530, EC 2.7.4.6). Catalysed by nucleoside-diphosphate kinase: ndk.
* dITP => 2'-Deoxyinosine 5'-phosphate. dITP + H2O <=> 2'-Deoxyinosine 5'-phosphate + Diphosphate (R03531, EC 3.6.1.66). Catalysed by XTP/dITP diphosphohydrolase: H2866_04810.
* 2'-Deoxyinosine 5'-phosphate => Deoxyinosine. 2'-Deoxyinosine 5'-phosphate + H2O <=> Deoxyinosine + Orthophosphate (R12958, EC 3.1.3.5, 3.1.3.89). Catalysed by 5'-nucleotidase: H2866_13355; 5'/3'-nucleotidase: surE; 5'-deoxynucleotidase: yfbR.
* Deoxyinosine <=> Hypoxanthine. Deoxyinosine + Orthophosphate <=> Hypoxanthine + 2-Deoxy-D-ribose 1-phosphate (R02748, EC 2.4.2.1). Catalysed by purine-nucleoside phosphorylase: deoD.
* XTP => XDP. XTP + H2O <=> XDP + Orthophosphate (R12589, EC 3.6.1.73). Catalysed by inosine/xanthosine triphosphatase: yjjX (H2866_10815).
* ITP => IDP. ITP + H2O <=> IDP + Orthophosphate (R00719, EC 3.6.1.73). Catalysed by inosine/xanthosine triphosphatase: yjjX.
* IDP <=> ITP. ATP + IDP <=> ADP + ITP (R00722, EC 2.7.4.6). Catalysed by nucleoside-diphosphate kinase: ndk.
* dAMP <=> dADP. ATP + dAMP <=> ADP + dADP (R01547, EC 2.7.4.3). Catalysed by adenylate kinase: adk.
* dAMP => Deoxyadenosine. dAMP + H2O <=> Deoxyadenosine + Orthophosphate (R02088, EC 3.1.3.5, 3.1.3.89). Catalysed by 5'-nucleotidase: H2866_13355; 5'/3'-nucleotidase: surE; 5'-deoxynucleotidase: yfbR.
* Deoxyadenosine => Deoxyinosine. Deoxyadenosine + H2O <=> Deoxyinosine + Ammonia (R02556, EC 3.5.4.4). Catalysed by adenosine deaminase: add.
* Deoxyadenosine <=> Adenine. Deoxyadenosine + Orthophosphate <=> Adenine + 2-Deoxy-D-ribose 1-phosphate (R02557, EC 2.4.2.1). Catalysed by purine-nucleoside phosphorylase: deoD.

Name of this pathway: Nucleotide metabolism - Rouxiella badensis subsp. acadiensis
KEGG pathway rbad01232
Class: Pathway map

Modules complete in this genome
* Adenine ribonucleotide biosynthesis, IMP => ADP,ATP (M00049)
* Guanine ribonucleotide biosynthesis, IMP => GDP,GTP (M00050)
* Pyrimidine ribonucleotide biosynthesis, UMP => UDP/UTP,CDP/CTP (M00052)
* Deoxyribonucleotide biosynthesis, ADP/GDP/CDP/UDP => dATP/dGTP/dCTP/dUTP (M00053)
* Pyrimidine deoxyribonucleotide biosynthesis, UDP => dTTP (M00938)
* Guanine ribonucleotide degradation, GMP => Urate (M00959)
* Adenine ribonucleotide degradation, AMP => Urate (M00958)
